Pathway: Flagellar assembly - Enterobacter roggenkampii 35734
KEGG pathway ecls02040
Organism: Enterobacter roggenkampii 35734 (Prokaryotes > Bacteria > Enterobacteria > Enterobacter)
Projected from a reference pathway through KEGG orthologs, so not all of it need apply to this organism.
Only part of this genome's gene assignments is listed here.
Class: Cellular Processes > Cell motility

Genes:
- flgA (LI67_009525): flagellar basal body P-ring formation protein FlgA [K02386]
- flgC (LI67_009535): flagellar basal-body rod protein FlgC [K02388]
- flgD (LI67_009540): flagellar basal-body rod modification protein FlgD [K02389]
- flgE (LI67_009545): flagellar hook protein FlgE [K02390]
- flgF (LI67_009550): flagellar basal-body rod protein FlgF [K02391]
- flgG (LI67_009555): flagellar basal-body rod protein FlgG [K02392]
- flgH (LI67_009560): flagellar L-ring protein FlgH [K02393]
- flgI (LI67_009565): flagellar P-ring protein FlgI [K02394]
- flgJ (LI67_009570): peptidoglycan hydrolase FlgJ [K02395]
- flgK (LI67_009575): flagellar hook-associated protein 1 [K02396]
- flgL (LI67_009580): flagellar hook-associated protein 3 FlgL [K02397]
- LI67_012220: flagellar biosynthesis protein FlhA [K02400]
- flhB (LI67_012215): flagellar biosynthesis protein FlhB [K02401]
- fliA (LI67_011870): RNA polymerase sigma factor FliA [K02405]
- fliE (LI67_011805): flagellar hook-basal body complex protein FliE [K02408]
- LI67_011800: flagellar M-ring protein FliF [K02409]
- fliG (LI67_011795): flagellar motor switch protein FliG [K02410]
- fliH (LI67_011790): flagellar assembly protein H [K02411]
- fliI (LI67_011785): ATP synthase [K02412; EC 7.4.2.8]
- fliJ (LI67_011780): flagellar protein FliJ [K02413]
- LI67_011775: flagellar hook-length control protein [K02414]
- fliL (LI67_011770): flagellar protein FliL [K02415]
- fliM (LI67_011765): flagellar motor switch protein FliM [K02416]
- fliN (LI67_011760): flagellar motor switch protein FliN [K02417]
- LI67_011755: flagellar biosynthesis protein FliO [K02418]
- fliP (LI67_011750): flagellar biosynthesis protein flip [K02419]
- fliQ (LI67_011745): flagellar biosynthesis protein FliQ [K02420]
- fliR (LI67_011740): flagellar biosynthesis protein FliR [K02421]
- fliS (LI67_011825): flagellar secretion chaperone FliS [K02422]
- motB (LI67_012140): chemotaxis protein MotB [K02557]
- LI67_012225: flagellar protein flhE [K03516]
